Cardiolipin Biosynthesis CL(16:1(9Z)/18:1(9Z)/18:1(9Z)/22:5(4Z,7Z,10Z,13Z,16Z)) (SMP0077907, PW078923)

Organism: Bos taurus
Category: Metabolic

Description
Cardiolipin (CL) is an important component of the inner mitochondrial membrane where it constitutes about 20% of the total lipid composition. It is essential for the optimal function of numerous enzymes that are involved in mitochondrial energy metabolism. (Wikipedia) Cardiolipin biosynthesis occurs mainly in the mitochondria, but there also exists an alternative synthesis route for CDP-diacylglycerol that takes place in the endoplasmic reticulum. This second route may supplement this pathway. All membrane-localized enzymes are coloured dark green in the image. First, dihydroxyacetone phosphate (or glycerone phosphate) from glycolysis is used by the cytosolic enzyme glycerol-3-phosphate dehydrogenase [NAD(+)] to synthesize sn-glycerol 3-phosphate. Second, the mitochondrial outer membrane enzyme glycerol-3-phosphate acyltransferase esterifies an acyl-group to the sn-1 position of sn-glycerol 3-phosphate to form 1-acyl-sn-glycerol 3-phosphate (lysophosphatidic acid or LPA). Third, the enzyme 1-acyl-sn-glycerol-3-phosphate acyltransferase converts LPA into phosphatidic acid (PA or 1,2-diacyl-sn-glycerol 3-phosphate) by esterifying an acyl-group to the sn-2 position of the glycerol backbone. PA is then transferred to the inner mitochondrial membrane to continue cardiolipin synthesis. Fourth, magnesium-dependent phosphatidate cytidylyltransferase catalyzes the conversion of PA into CDP-diacylglycerol. Fifth, CDP-diacylglycerol--glycerol-3-phosphate 3-phosphatidyltransferase synthesizes phosphatidylglycerophosphate (PGP). Sixth, phosphatidylglycerophosphatase and protein-tyrosine phosphatase dephosphorylates PGP to form phosphatidylglycerol (PG). Last, cardiolipin synthase catalyzes the synthesis of cardiolipin by transferring a phosphatidyl group from a second CDP-diacylglycerol to PG. It requires a divalent metal cation cofactor.

Reactions and transport
1. NADH + Dihydroxyacetone phosphate + Hydrogen Ion => NAD + Glycerol 3-phosphate; catalysed by Glycerol-3-phosphate dehydrogenase [NAD(+)], cytoplasmic (GPD1)
2. Palmitoleyl-CoA + Glycerol 3-phosphate => Coenzyme A + LPA(16:1(9Z)/0:0); catalysed by Dihydroxyacetone phosphate acyltransferase (GNPAT)
3. LPA(16:1(9Z)/0:0) + Oleoyl-CoA => PA(16:1(9Z)/18:1(9Z)) + Coenzyme A; catalysed by 1-acyl-sn-glycerol-3-phosphate acyltransferase delta (AGPAT4)
4. Transport: PA(16:1(9Z)/18:1(9Z)) [Mitochondrial Outer Membrane] => PA(16:1(9Z)/18:1(9Z)) [Mitochondrial Inner Membrane]
5. PA(16:1(9Z)/18:1(9Z)) + Cytidine triphosphate => Pyrophosphate + CDP-DG(16:1(9Z)/18:1(9Z)); catalysed by Phosphatidate cytidylyltransferase 2 (CDS2); EC 2.7.7.41
6. Glycerol 3-phosphate + CDP-DG(16:1(9Z)/18:1(9Z)) => Cytidine monophosphate + PGP(16:1(9Z)/18:1(9Z)); catalysed by CDP-diacylglycerol--glycerol-3-phosphate 3-phosphatidyltransferase, mitochondrial (PGS1); EC 2.7.8.5
7. Water + PGP(16:1(9Z)/18:1(9Z)) => PG(16:1(9Z)/18:1(9Z)) + Phosphate; catalysed by Protein tyrosine phosphatase, mitochondrial 1 (PTPMT1)
8. PG(16:1(9Z)/18:1(9Z)) + CDP-DG(18:1(9Z)/22:5(4Z,7Z,10Z,13Z,16Z)) => Cytidine monophosphate + CL(16:1(9Z)/18:1(9Z)/18:1(9Z)/22:5(4Z,7Z,10Z,13Z,16Z)); catalysed by CRLS1 protein (CRLS1)

Linked pathways
Glycolysis via Dihydroxyacetone phosphate

Proteins
Glycerol-3-phosphate dehydrogenase [NAD(+)], cytoplasmic (GPD1, Q5EA88); Phosphatidate cytidylyltransferase 2 (CDS2, A0JNC1); Dihydroxyacetone phosphate acyltransferase (GNPAT, A4IF87); CDP-diacylglycerol--glycerol-3-phosphate 3-phosphatidyltransferase, mitochondrial (PGS1, Q2KJ28); CRLS1 protein (CRLS1, A5PJS7); Protein tyrosine phosphatase, mitochondrial 1 (PTPMT1, Q2NKZ7); 1-acyl-sn-glycerol-3-phosphate acyltransferase delta (AGPAT4, Q5E9R2)

Metabolites
CDP-DG(16:1(9Z)/18:1(9Z)); CDP-DG(18:1(9Z)/22:5(4Z,7Z,10Z,13Z,16Z)); CL(16:1(9Z)/18:1(9Z)/18:1(9Z)/22:5(4Z,7Z,10Z,13Z,16Z)); Coenzyme A; Cytidine monophosphate; Cytidine triphosphate; Dihydroxyacetone phosphate; Glycerol 3-phosphate; Hydrogen Ion; LPA(16:1(9Z)/0:0); NAD; NADH; Oleoyl-CoA; PA(16:1(9Z)/18:1(9Z)); PG(16:1(9Z)/18:1(9Z)); PGP(16:1(9Z)/18:1(9Z)); Palmitoleyl-CoA; Phosphate; Pyrophosphate; Water